One subsystem of AGORA2 Escherichia coli O104 H4 str Ec11 9450, a genome-scale metabolic model of Escherichia coli O104 H4 str Ec11 9450, version 2.01: 6 reactions and 2 genes.

1. 7-alpha-hydroxysteroid dehydrogenase
   Cholate + Nicotinamide adenine dinucleotide ⇌ 3alpha,12alpha-Dihydroxy-7-oxo-5beta-cholanate + proton + Nicotinamide adenine dinucleotide - reduced  (cytosol)

2. 7-alpha hydroxysteroid dehydrogenase, NAD+ dependent, cholate specific, periplasmatic
   Cholate [periplasm] + Nicotinamide adenine dinucleotide [cytosol] ⇌ 3alpha,12alpha-Dihydroxy-7-oxo-5beta-cholanate [periplasm] + proton [cytosol] + Nicotinamide adenine dinucleotide - reduced [cytosol]

3. 7-alpha hydroxysteroid dehydrogenase, NAD+ dependent, chenodeoxycholate specific, periplasmatic
   chenodeoxycholate [periplasm] + Nicotinamide adenine dinucleotide [cytosol] ⇌ 7-Dehydrochenodeoxycholate [periplasm] + proton [cytosol] + Nicotinamide adenine dinucleotide - reduced [cytosol]

4. Glycodeoxycholate hydrolysis by bile salt hydrolase (EC 3.5.1.24), periplasmatic
   Glycodeoxycholic Acid + Water → deoxycholic acid + Glycine + proton  (periplasm)

5. rxn03289
   3alpha,7alpha,12alpha,24-Tetrahydroxy-5beta-cholestanoyl-CoA + Nicotinamide adenine dinucleotide ⇌ 3alpha,7alpha,12alpha-trihydroxy-24-oxo-5beta-cholestan-26-oyl-CoA(4-) + proton + Nicotinamide adenine dinucleotide - reduced  (cytosol)
   Genes: MO3_RS10380 or MO3_RS18440

6. Taurodeoxycholate hydrolysis by bile salt hydrolase (EC 3.5.1.24), periplasmatic
   Water + Taurodeoxycholic acid → deoxycholic acid + Taurine  (periplasm)

Subsystem: Bile acid metabolism